AGORA2 Staphylococcus aureus M0799: NAD metabolism
Organism: Staphylococcus aureus M0799
10 reactions and 8 genes.

reaction | equation | compartment | EC | gene rule | PMID
NAD Kinase | ATP + NAD+ -> ADP + H+ + NADP+ | cytosol | 2.7.1.23 | U3I_RS12890 | -
NAD kinase (dTTP) | dTTP + NAD+ -> dTDP + H+ + NADP+ | cytosol | 2.7.1.23 | U3I_RS12890 | -
Purine-Nucleoside Phosphorylase | phosphate + N-Ribosylnicotinamide <-> H+ + Nicotinamide + alpha-D-Ribose 1-phosphate | cytosol | 2.4.2.-, 2.4.2.1 | U3I_RS08575 or U3I_RS05165 | -
nicotinamidase | H2O + Nicotinamide -> Nicotinate + Ammonium | cytosol | 3.5.1.19 | U3I_RS04170 | -
NAPRTase | H+ + Nicotinate + 5-Phospho-alpha-D-ribose 1-diphosphate -> Nicotinate D-ribonucleotide + Diphosphate | cytosol | 2.4.2.11 | U3I_RS18105 | -
Nicotinate-Nucleotide Adenylyltransferase | ATP + H+ + Nicotinate D-ribonucleotide -> Deamino-NAD+ + Diphosphate | cytosol | 2.7.7.1, 2.7.7.18 | 1158698.3.2433_4.peg | -
NAD synthase (nh3) | ATP + Deamino-NAD+ + Ammonium -> AMP + H+ + NAD+ + Diphosphate | cytosol | 6.3.1.5, 6.3.5.1 | 1158698.3.2740.peg | -
Nicotinate-nucleotide dimethylbenzimidazole phosphoribosyltransferase | 5,6-Dimethylbenzimidazole + Nicotinate D-ribonucleotide -> N1-(5-Phospho-alpha-D-ribosyl)-5,6-dimethylbenzimidazole + H+ + Nicotinate | cytosol | 2.4.2.21 | - | -
nucleotide phosphatase | H+ + Nicotinate + alpha-D-Ribose 1-phosphate <-> Nicotinate D-ribonucleoside + phosphate | cytosol | 2.4.2.1 | U3I_RS05165 or U3I_RS08575 | -
Nicotinate D-Ribonucleotide Phosphohydrolase | H2O + Nicotinate D-ribonucleotide -> Nicotinate D-ribonucleoside + phosphate | cytosol | 3.1.3.-, 3.1.3.5 | U3I_RS08095 | -

Genes: U3I_RS12890, 1158698.3.2740.peg, U3I_RS18105, U3I_RS04170, 1158698.3.2433_4.peg, U3I_RS05165, U3I_RS08575, U3I_RS08095